Thiamine metabolism in Clostridium paraputrificum
Subsystem of Clostridium_paraputrificum (ChildrenGutMicrobialGEMs), a genome-scale metabolic model of Clostridium paraputrificum. It holds 7 reactions.

reaction | equation | compartment | EC | gene rule | PMID
rxn03909: 1-Deoxy-D-xylulose-5-phosphate pyruvate-lyase (carboxylating) | H+ + Glyceraldehyde3-phosphate + Pyruvate => 1-deoxy-D-xylulose5-phosphate + CO2 | cytosol | 2.2.1.7 | - | -
rxn02484: ATP:4-amino-5-hydroxymethyl-2-methylpyrimidine 5-phosphotransferase | ATP + Toxopyrimidine <=> ADP + 4-Amino-5-phosphomethyl-2-methylpyrimidine | cytosol | 2.7.1.49 | - | -
rxn03108: ATP:4-amino-2-methyl-5-phosphomethylpyrimidine phosphotransferase | ATP + 4-Amino-5-phosphomethyl-2-methylpyrimidine <=> ADP + 4-Amino-2-methyl-5-diphosphomethylpyrimidine | cytosol | 2.7.4.7 | - | -
rxn02305: 2-Methyl-4-amino-5-hydroxymethylpyrimidine-diphosphate:4-methyl-5- | H+ + 4-Methyl-5--2-phosphoethyl-thiazole + 4-Amino-2-methyl-5-diphosphomethylpyrimidine <=> PPi + Thiamine phosphate | cytosol | 2.5.1.3 | - | -
rxn00438: ATP:thiamin-phosphate phosphotransferase | ATP + Thiamine phosphate <=> ADP + TPP | cytosol | 2.7.4.16 | - | -
rxn00440: ATP:thiamin pyrophosphotransferase | ATP + Thiamin <=> AMP + TPP | cytosol | 2.7.6.2 | - | -
rxn03075: ATP:4-methyl-5-(2-hydroxyethyl)-thiazole 2-phosphotransferase | ATP + 4-Methyl-5--2-hydroxyethyl-thiazole <=> ADP + 4-Methyl-5--2-phosphoethyl-thiazole | cytosol | 2.7.1.50 | - | -